P3_C1 (Mvgnu/glyclact): Reactions with no subsystem
Organism: an organism or community that the file does not name
31 reactions and 20 genes.

1. Aryl alcohol dehydrogenase
   NADH + Phenylacetaldehyde <-> NAD+ + Phenylethyl alcohol  (cytosol)
   Genes: JPAIHIEJ_02363

2. Acetyl diaminopimelate deacetylase
   N6 Acetyl LL 2 6 diaminoheptanedioate + H2O + H+ -> LL-2,6-Diaminoheptanedioate + Acetate  (cytosol)
   Genes: JPAIHIEJ_00202

3. AMP deaminase
   AMP + H2O -> IMP + Ammonia  (cytosol)
   Genes: JPAIHIEJ_02371

4. Arginine deiminase
   L-Arginine + H2O -> L-Citrulline + H+ + Ammonia  (cytosol)
   Genes: JPAIHIEJ_01133

5. DCMP deaminase
   DCMP + H2O -> DUMP + Ammonia  (cytosol)
   Genes: JPAIHIEJ_00677

6. Dihydromonapterin reductase
   Dihydromonapterin + H+ + NADH -> NAD+ + Tetrahydromonapterin  (cytosol)
   Genes: JPAIHIEJ_01681

7. 1 4 dihydroxy 2 naphthoate octaprenyltransferase
   1,4-Dihydroxy-2-naphthoate + NAD+ + All-trans-Octaprenyl diphosphate -> 2-Demethylmenaquinone 8 + CO2 + NADH + Diphosphate  (cytosol)
   Genes: JPAIHIEJ_00304

8. Flavodoxin reductase (NADPH), EC 1.19.1.1
   Flavodoxin (oxidized) - obsolete + H+ + NADPH -> Flavodoxin (reduced) - obsolete + NADP+  (cytosol)
   KEGG R11485; MetaNetX MNXR99598

9. Fumarate reductase NADH
   Fumarate + H+ + NADH -> NAD+ + Succinate  (cytosol)
   Genes: JPAIHIEJ_00693

10. Aldose 1 epimerase
   D-Galactose <-> Alpha D galactose  (cytosol)
   Genes: JPAIHIEJ_01041

11. Galactokinase
   Alpha D galactose + ATP -> ADP + Alpha-D-Galactose 1-phosphate + H+  (cytosol)
   Genes: JPAIHIEJ_01040

12. Glutamyl tRNA synthetase
   ATP + L-Glutamate + TRNA (Glu) -> AMP + L-Glutamyl-tRNA(Glu) + Diphosphate  (cytosol)
   Genes: JPAIHIEJ_01149

13. Glycine oxidoreductase (NADH)
   Glyoxylate + 2 H+ + NADH + Ammonia -> Glycine + H2O + NAD+  (cytosol)

14. Biomass reaction
   0.000223 10-Formyltetrahydrofolate + 0.513689 L-Alanine + 0.000223 S-Adenosyl-L-methionine + 0.295792 L-Arginine + 0.241055 L-Asparagine + 0.241055 L-Aspartate + 54.1248 ATP + 0.005205 Calcium + 0.005205 Chloride + 0.000576 CoA + 0.0001 Co2+ + 0.133508 CTP + 0.000709 Copper + 0.09158 L-Cysteine + 0.026166 DATP + 0.027017 DCTP + 0.027017 DGTP + 0.026166 DTTP + 0.000223 FAD + 0.006715 Fe2+ + 0.007808 Iron (Fe3+) + 0.26316 L-Glutamine + 0.26316 L-Glutamate + 0.612638 Glycine + 0.215096 GTP + 48.6015 H2O + 0.094738 L-Histidine + 0.290529 L-Isoleucine + 0.195193 Potassium + 0.450531 L-Leucine + 0.343161 L-Lysine + 0.153686 L-Methionine + 0.008675 Magnesium + 0.000223 5,10-Methylenetetrahydrofolate + 0.000691 Manganese + 0.0001 Menaquinol 8 + 0.001831 NAD+ + 0.000447 NADP+ + 0.185265 L-Phenylalanine + 0.221055 L-Proline + 0.000223 Pyridoxal 5'-phosphate + 0.000223 Riboflavin C17H20N4O6 + 0.215792 L-Serine + 0.004338 Sulfate + 0.000223 5,6,7,8-Tetrahydrofolate + 0.000223 Thiamine diphosphate + 0.253687 L-Threonine + 0.056843 L-Tryptophan + 0.137896 L-Tyrosine + 0.1 Undecaprenyl-diphospho-N-acetylmuramoyl-(N-acetylglucosamine)-L-ala-D-glu-meso-2,6-diaminopimeloyl-D-ala-D-ala + 0.144104 UTP + 0.423162 L-Valine + 0.000341 Zinc -> 53.95 ADP + 53.95 H+ + 53.9457 Phosphate + 0.773903 Diphosphate  (cytosol)

15. Malolactic enzyme
   H+ + L-Malate -> CO2 + L-Lactate  (cytosol)
   Genes: JPAIHIEJ_01484

16. 2C-methyl-D-erythritol 2,4 cyclodiphosphate dehydratase (FRDX)
   2-C-methyl-D-erythritol 2,4-cyclodiphosphate + 2 Reduced ferredoxin + H+ -> 2 Oxidized ferredoxin + 1-hydroxy-2-methyl-2-(E)-butenyl 4-diphosphate + H2O  (cytosol)

17. NADH peroxidase, EC 1.11.1.1
   Hydrogen peroxide + H+ + NADH -> 2 H2O + NAD+  (cytosol)
   Genes: JPAIHIEJ_00090 or (JPAIHIEJ_00139 and JPAIHIEJ_00140)
   Rhea 18509, 18510; KEGG R00090; MetaNetX MNXR101879

18. NADH oxidase, EC 1.6.3.1, 1.6.3.3
   H+ + NADH + O2 -> Hydrogen peroxide + NAD+  (cytosol)
   Genes: JPAIHIEJ_00090 or JPAIHIEJ_01863
   Rhea 11264, 11265; KEGG R07171; MetaNetX MNXR102010

19. Ornithine cyclodeaminase
   L Ornithine -> H+ + Ammonia + L-Proline  (cytosol)

20. PDC
   2-(alpha-Hydroxyethyl)thiamine diphosphate <-> Acetaldehyde + Thiamine diphosphate  (cytosol)
   Genes: JPAIHIEJ_01334

21. Prenyl transferase
   Farnesyl diphosphate + 4 Isopentenyl diphosphate -> All-trans-Heptaprenyl diphosphate + 4 Diphosphate  (cytosol)
   Genes: JPAIHIEJ_00305

22. Thymidine kinase GTPThymidine
   GTP + Thymidine -> DTMP + GDP + H+  (cytosol)
   Genes: JPAIHIEJ_01772

23. Aromatic amino acid aminotransferase tyrosine
   4-Methyl-2-oxopentanoate + L-Tyrosine <-> 3-(4-Hydroxyphenyl)pyruvate + L-Leucine  (cytosol)
   Genes: JPAIHIEJ_00514

24. Aromatic amino acid aminotransferase tyrosine
   (S)-3-Methyl-2-oxopentanoate + L-Tyrosine <-> 3-(4-Hydroxyphenyl)pyruvate + L-Isoleucine  (cytosol)
   Genes: JPAIHIEJ_00514

25. Aromatic amino acid aminotransferase tyrosine
   Phenylpyruvate + L-Tyrosine <-> 3-(4-Hydroxyphenyl)pyruvate + L-Phenylalanine  (cytosol)
   Genes: JPAIHIEJ_00514

26. Aromatic amino acid aminotransferase tyrosine
   Indolepyruvate + L-Tyrosine <-> 3-(4-Hydroxyphenyl)pyruvate + L-Tryptophan  (cytosol)
   Genes: JPAIHIEJ_00514

27. Aromatic amino acid aminotransferase phenylalanine
   Indolepyruvate + L-Phenylalanine <-> Phenylpyruvate + L-Tryptophan  (cytosol)
   Genes: JPAIHIEJ_00514

28. Aromatic amino acid aminotransferase phenylalanine
   4-Methyl-2-oxopentanoate + L-Phenylalanine <-> L-Leucine + Phenylpyruvate  (cytosol)
   Genes: JPAIHIEJ_00514

29. Aromatic amino acid aminotransferase tryptophan
   4-Methyl-2-oxopentanoate + L-Tryptophan <-> Indolepyruvate + L-Leucine  (cytosol)
   Genes: JPAIHIEJ_00514

30. Aromatic amino acid aminotransferase tryptophan
   (S)-3-Methyl-2-oxopentanoate + L-Tryptophan <-> L-Isoleucine + Indolepyruvate  (cytosol)
   Genes: JPAIHIEJ_00514

31. Aromatic amino acid aminotransferase phenylalanine
   (S)-3-Methyl-2-oxopentanoate + L-Phenylalanine <-> L-Isoleucine + Phenylpyruvate  (cytosol)
   Genes: JPAIHIEJ_00514